Organism: Homo sapiens
Category: Metabolite Pathway / Metabolic

Summary:
A triglyceride (TG, triacylglycerol, TAG, or triacylglyceride) is an ester derived from glycerol and three fatty acids. Triglycerides are the main constituents of body fat in humans and other animals, as well as vegetable fat. They are also present in the blood to enable the bidirectional transference of adipose fat and blood glucose from the liver, and are a major component of human skin oils. (Wikipedia) De novo biosynthesis of triglycerides is also known as the phosphatidic acid pathway, and it is mainly associated with the liver and adipose tissue. All membrane-localized enzymes are coloured dark green in the image. First, dihydroxyacetone phosphate (or glycerone phosphate) from glycolysis is used by the cytosolic enzyme glycerol-3-phosphate dehydrogenase [NAD(+)] to synthesize sn-glycerol 3-phosphate. Second, the mitochondrial outer membrane enzyme glycerol-3-phosphate acyltransferase esterifies an acyl-group to the sn-1 position of sn-glycerol 3-phosphate to form 1-acyl-sn-glycerol 3-phosphate (lysophosphatidic acid or LPA). The next three steps are localized to the endoplasmic reticulum membrane. The enzyme 1-acyl-sn-glycerol-3-phosphate acyltransferase converts LPA into phosphatidic acid (1,2-diacyl-sn-glycerol 3-phosphate) by esterifying an acyl-group to the sn-2 position of the glycerol backbone. Next, magnesium-dependent phosphatidate phosphatase catalyzes the conversion of phosphatidic acid into diacylglycerol. Last, the enzyme diacylglycerol O-acyltransferase synthesizes triacylglycerol from diacylglycerol and a fatty acyl-CoA.

Reactions:
1. NADH + Dihydroxyacetone phosphate + Hydrogen Ion => NAD + Glycerol 3-phosphate; catalyst: Glycerol-3-phosphate dehydrogenase [NAD(+)], cytoplasmic (GPD1)
2. Docosadienoyl-CoA + Glycerol 3-phosphate => Coenzyme A + LPA(22:2(13Z,16Z)/0:0); catalyst: Glycerol-3-phosphate acyltransferase 1, mitochondrial (GPAM)
3. LPA(22:2(13Z,16Z)/0:0) + Docosanoyl-CoA => Coenzyme A + PA(22:2(13Z,16Z)/22:0); catalyst: 1-acyl-sn-glycerol-3-phosphate acyltransferase alpha (AGPAT1)
4. Water + PA(22:2(13Z,16Z)/22:0) => DG(22:2(13Z,16Z)/22:0/0:0) + Phosphate; catalyst: Phosphatidate phosphatase LPIN1 (LPIN1)
5. DG(22:2(13Z,16Z)/22:0/0:0) + Stearidonoyl-CoA => Coenzyme A + TG(22:2(13Z,16Z)/22:0/18:4(6Z,9Z,12Z,15Z)); catalyst: Diacylglycerol O-acyltransferase 1 (DGAT1)

Linked pathways:
Glycolysis via Dihydroxyacetone phosphate

Proteins:
Glycerol-3-phosphate acyltransferase 1, mitochondrial (GPAM, Q9HCL2); Glycerol-3-phosphate dehydrogenase [NAD(+)], cytoplasmic (GPD1, P21695); 1-acyl-sn-glycerol-3-phosphate acyltransferase alpha (AGPAT1, Q99943); Diacylglycerol O-acyltransferase 1 (DGAT1, O75907); Phosphatidate phosphatase LPIN1 (LPIN1, Q14693)

Metabolites:
Coenzyme A; DG(22:2(13Z,16Z)/22:0/0:0); Dihydroxyacetone phosphate; Docosadienoyl-CoA; Docosanoyl-CoA; Glycerol 3-phosphate; Hydrogen Ion; LPA(22:2(13Z,16Z)/0:0); NAD; NADH; PA(22:2(13Z,16Z)/22:0); Phosphate; Stearidonoyl-CoA; TG(22:2(13Z,16Z)/22:0/18:4(6Z,9Z,12Z,15Z)); Water

References:
PMID 18238778, PMID 21873652, PMID 16214399, PMID 8944226, PMID 24549054, PMID 7772607, PMID 14702039, PMID 17974005

Pathway: De Novo Triacylglycerol Biosynthesis TG(22:2(13Z,16Z)/22:0/18:4(6Z,9Z,12Z,15Z)) (SMP0025024, PW025899)